genericHuman (SysBioChalmers/LiverCellMetabolismSimulation): Blood group biosynthesis
Organism: Homo sapiens
46 reactions and 17 genes.

reaction | equation | compartment | EC | gene rule | PMID
HMR_8275 | LacCer pool + UDP-N-acetylglucosamine => lc3Cer + UDP | Golgi apparatus | 2.4.1.206 | B3GNT5 | -
HMR_8276 | lc3Cer + UDP-galactose => lc4Cer + UDP | Golgi apparatus | 2.4.1.- | B3GALT5 | -
HMR_8262 | GDP-L-fucose + lc4Cer => GDP + type I H glycolipid | Golgi apparatus | 2.4.1.69 | FUT1 or FUT2 | -
HMR_8263 | type I H glycolipid + UDP-N-acetyl-D-galactosamine => type I A glycolipid + UDP | Golgi apparatus | - | ABO | -
HMR_8264 | GDP-L-fucose + type I A glycolipid => fucacgalfucgalacglcgalgluside heparan sulfate + GDP | Golgi apparatus | 2.4.1.65 | FUT5 or FUT6 or FUT3 | -
HMR_8267 | type I H glycolipid + UDP-galactose => type I B glycolipid + UDP | Golgi apparatus | 2.4.1.40 | ABO or ENSG00000256062 | -
HMR_8268 | GDP-L-fucose + type I B glycolipid => fucgalfucgalacglcgalgluside heparan sulfate + GDP | Golgi apparatus | 2.4.1.65 | FUT5 or FUT6 or FUT3 | -
3-Galactosyl-N-Acetylglucosaminide 4-Alpha-L-Fucosyltransferase | GDP-L-fucose + type I H glycolipid => GDP + glycolipid | Golgi apparatus | 2.4.1.65 | FUT5 or FUT6 or FUT3 | -
HMR_8274 | GDP-L-fucose + lc4Cer => GDP + glycolipid | Golgi apparatus | 2.4.1.65 | FUT5 or FUT6 or FUT3 | -
HMR_8318 | CMP-N-acetylneuraminate + lc4Cer => acngalacglcgalgluside heparan sulfate + CMP | Golgi apparatus | 2.4.99.6 | ST3GAL4 or ST3GAL3 | -
HMR_8319 | acngalacglcgalgluside heparan sulfate + GDP-L-fucose => GDP + IV3Neu5Ac,III4Fuc-Lc4Cer | Golgi apparatus | - | FUT3 | -
HMR_8277 | lc3Cer + UDP-galactose => lactoneotetraosylceramide + UDP | Golgi apparatus | 2.4.1.- | B3GNT3 | -
HMR_8278 | lactoneotetraosylceramide + UDP-N-acetylglucosamine => nLc5Cer + UDP | Golgi apparatus | 2.4.1.- | B3GNT2 | -
HMR_8279 | nLc5Cer [Golgi apparatus] + UDP-galactose [Golgi apparatus] => nLc6Cer [cytosol] + UDP [Golgi apparatus] | several | 2.4.1.- | B3GNT3 | -
HMR_8280 | GDP-L-fucose + lactoneotetraosylceramide => GDP + type II H glycolipid | Golgi apparatus | 2.4.1.69 | FUT1 or FUT2 | -
HMR_8281 | type II H glycolipid + UDP-galactose => galfuc12gal14acglcgalgluside heparan sulfate + UDP | Golgi apparatus | 2.4.1.40 | ABO or ENSG00000256062 | -
HMR_8284 | type II H glycolipid + UDP-N-acetyl-D-galactosamine => acgalfuc12gal14acglcgalgluside heparan sulfate + UDP | Golgi apparatus | 2.4.1.40 | ABO or ENSG00000256062 | -
HMR_8285 | acgalfuc12gal14acglcgalgluside heparan sulfate + UDP-galactose => galacgalfuc12gal14acglcgalgluside heparan sulfate + UDP | Golgi apparatus | 2.4.1.- | B3GNT3 | -
HMR_8286 | galacgalfuc12gal14acglcgalgluside heparan sulfate + GDP-L-fucose => GDP + type III H glycolipid | Golgi apparatus | 2.4.1.69 | FUT1 or FUT2 | -
HMR_8288 | type III H glycolipid + UDP-N-acetyl-D-galactosamine => type III A glycolipid + UDP | Golgi apparatus | 2.4.1.40 | ABO or ENSG00000256062 | -
HMR 8287 | GDP-L-fucose + type II H glycolipid => GDP + glycolipid | Golgi apparatus | 2.4.1.- | FUT9 | -
HMR_8322 | GDP-L-fucose + lactoneotetraosylceramide => GDP + lacto-N-fucopentaosyl-III-ceramide | Golgi apparatus | 2.4.1.- | FUT9 | -
HMR_8325 | CMP-N-acetylneuraminate + lactoneotetraosylceramide => CMP + sialyl-3-paragloboside | Golgi apparatus | 2.4.99.10 | ST3GAL6 | -
HMR_8326 | GDP-L-fucose + sialyl-3-paragloboside => GDP + IV3NeuAc,III3Fuc-nLc4Cer | Golgi apparatus | 2.4.1.- | FUT9 | -
HMR_8327 | CMP-N-acetylneuraminate + sialyl-3-paragloboside => 3,8-LD1 + CMP | Golgi apparatus | 2.4.99.- | ST8SIA5 | -
HMR_8291 | GDP-L-fucose + nLc6Cer => GDP + VI2Fuc-nLc6 | Golgi apparatus | 2.4.1.69 | FUT1 or FUT2 | -
HMR_8292 | UDP-N-acetyl-D-galactosamine + VI2Fuc-nLc6 => acgalfucgalacglcgal14acglcgalgluside heparan sulfate + UDP | Golgi apparatus | 2.4.1.40 | ABO or ENSG00000256062 | -
HMR_8293 | acgalfucgalacglcgal14acglcgalgluside heparan sulfate + UDP-galactose => galacgalfucgalacglcgal14acglcgalgluside heparan sulfate + UDP | Golgi apparatus | 2.4.1.- | B3GNT3 | -
HMR_8294 | galacgalfucgalacglcgal14acglcgalgluside heparan sulfate + GDP-L-fucose => fucgalacgalfucgalacglcgal14acglcgalgluside heparan sulfate + GDP | Golgi apparatus | 2.4.1.69 | FUT1 or FUT2 | -
HMR_8295 | fucgalacgalfucgalacglcgal14acglcgalgluside heparan sulfate + UDP-N-acetyl-D-galactosamine => type IIIAb + UDP | Golgi apparatus | 2.4.1.40 | ABO or ENSG00000256062 | -
HMR_8298 | UDP-galactose + VI2Fuc-nLc6 => galfucgalacglcgal14acglcgalgluside heparan sulfate + UDP | Golgi apparatus | 2.4.1.40 | ABO or ENSG00000256062 | -
HMR_8330 | GDP-L-fucose + VI2Fuc-nLc6 => fucfucgalacglcgal14acglcgalgluside heparan sulfate + GDP | Golgi apparatus | 2.4.1.- | FUT9 | -
HMR_8331 | fucfucgalacglcgal14acglcgalgluside heparan sulfate + GDP-L-fucose => fucfucfucgalacglcgal14acglcgalgluside heparan sulfate + GDP | Golgi apparatus | 2.4.1.- | FUT9 | -
HMR_8301 | 2 GDP-L-fucose + nLc6Cer => fucfucgalacglcgalacglcgal14acglcgalgluside heparan sulfate + 2 GDP | Golgi apparatus | 2.4.1.69 | FUT1 or FUT2 | -
HMR_8302 | fucfucgalacglcgalacglcgal14acglcgalgluside heparan sulfate + 2 UDP-galactose => galgalfucfucgalacglcgalacglcgal14acglcgalgluside heparan sulfate + 2 UDP | Golgi apparatus | 2.4.1.40 | ABO or ENSG00000256062 | -
HMR_8305 | nLc6Cer + UDP-N-acetylglucosamine => nLc7Cer + UDP | Golgi apparatus | - | B3GNT2 | -
HMR_8306 | nLc7Cer + UDP-galactose => nLc8Cer + UDP | Golgi apparatus | 2.4.1.- | B3GNT3 | -
HMR_8307 | GDP-L-fucose + nLc8Cer => fucgalacglc13galacglcgal14acglcgalgluside heparan sulfate + GDP | Golgi apparatus | 2.4.1.- | FUT9 | -
HMR_8308 | fucgalacglc13galacglcgal14acglcgalgluside heparan sulfate + GDP-L-fucose => fucfucgalacglc13galacglcgal14acglcgalgluside heparan sulfate + GDP | Golgi apparatus | 2.4.1.- | FUT9 | -
HMR_8309 | fucfucgalacglc13galacglcgal14acglcgalgluside heparan sulfate + GDP-L-fucose => fucfucfucgalacglc13galacglcgal14acglcgalgluside heparan sulfate + GDP | Golgi apparatus | 2.4.1.- | FUT9 | -
HMR_8316 | nLc6Cer + UDP-N-acetylglucosamine => G00077 + UDP | Golgi apparatus | 2.4.1.150 | GCNT2 | -
HMR_8317 | G00077 [Golgi apparatus] + UDP-galactose [Golgi apparatus] => iso-nLc8Cer [cytosol] + UDP [Golgi apparatus] | several | 2.4.1.- | B3GNT3 | -
HMR_8332 | GDP-L-fucose + nLc6Cer => GDP + V3Fuc-nLc6Cer | Golgi apparatus | 2.4.1.- | FUT9 | -
HMR_8333 | GDP-L-fucose + V3Fuc-nLc6Cer => fucfuc132galacglcgal14acglcgalgluside heparan sulfate + GDP | Golgi apparatus | 2.4.1.- | FUT9 | -
HMR_8334 | GDP-L-fucose + nLc6Cer => GDP + III3Fuc-nLc6Cer | Golgi apparatus | 2.4.1.- | FUT9 | -
HMR_8337 | CMP-N-acetylneuraminate + nLc6Cer => CMP + VI3NeuAc-nLc6Cer | Golgi apparatus | 2.4.99.10 | ST3GAL6 | -